One subsystem of Ca. Dehalobacter alkaniphilus DAD (LMSE/Dehalobacter_modelling), a genome-scale metabolic model of an organism or community that the file does not name: 61 reactions.
The model file names no subsystems; reactions are grouped by the subsystem or pathway that their identifiers have in BiGG, VMH, KEGG or MetaCyc, so a group may be only a fragment of its pathway.

- ATP + Reduced thioredoxin => dATP + H2O + Oxidized thioredoxin in the cytosol. Ribonucleotide reductase ATP (EC 1.17.4.2), no gene assigned.
- ATP + dAMP <=> ADP + dADP in the cytosol. ATPAMP phosphotransferase (EC 2.7.4.11, 2.7.4.13, 2.7.4.3), no gene assigned.
- ATP + dADP => ADP + dATP in the cytosol. ATPnucleoside-diphosphate phosphatransferase (EC 2.7.4.6), no gene assigned.
- AMP + ATP <=> 2 ADP in the cytosol. ATPAMP phosphotransferase (EC 2.7.4.3), no gene assigned.
- dAMP + H2O => Deoxyadenosine + Phosphate in the cytosol. 2'-Deoxyadenosine 5'-monophosphate phosphohydrolase (EC 3.1.3.5, 3.1.3.89), no gene assigned.
- Deoxyadenosine + Phosphate => deoxyribose-1-phosphate + Adenine in the cytosol. Deoxyadenosineorthophosphate ribosyltransferase (EC 2.4.2.1), no gene assigned.
- Adenine + PRPP => AMP + PPi in the cytosol. AMPpyrophosphate phosphoribosyltransferase (EC 2.4.2.8, 2.4.2.7), no gene assigned. Closed in the default model.
- Adenine + H2O + H+ => HYXN + NH3 in the cytosol. Adenine aminohydrolase (EC 3.5.4.2), no gene assigned.
- HYXN + PRPP => IMP + PPi in the cytosol. IMPpyrophosphate phosphoribosyltransferase (EC 2.4.2.8), no gene assigned. Closed in the default model.
- H2O + IMP => Inosine + Phosphate in the cytosol. Inosine 5'-monophosphate phosphohydrolase (EC 3.1.3.5, 3.1.3.99), no gene assigned. Closed in the default model.
- Inosine + Phosphate => HYXN + Ribose 1-phosphate in the cytosol. inosineorthophosphate ribosyltransferase (EC 2.4.2.15, 2.4.2.1), no gene assigned.
- AMP + H2O => Adenosine + Phosphate in the cytosol. Adenosine 5'-monophosphate phosphohydrolase (EC 3.1.3.5), no gene assigned.
- Adenosine + Phosphate => Adenine + Ribose 1-phosphate in the cytosol. Adenosineorthophosphate ribosyltransferase (EC 2.4.2.1), no gene assigned.
- ADPribose + H2O => AMP + 2 H+ + ribose-5-phosphate in the cytosol. ADPribose ribophosphohydrolase (EC 3.6.1.13), no gene assigned.
- GTP + Reduced thioredoxin => dGTP + H2O + Oxidized thioredoxin in the cytosol. Ribonucleotide reductase GTP (EC 1.17.4.2), no gene assigned.
- dGTP + H2O <=> Deoxyguanosine + Triphosphate in the cytosol. dGTP triphosphohydrolase (EC 3.1.5.1), no gene assigned.
- Deoxyguanosine + Phosphate => deoxyribose-1-phosphate + Guanine in the cytosol. Deoxyguanosineorthophosphate ribosyltransferase (EC 2.4.2.1, 2.4.2.4), no gene assigned.
- Guanine + PRPP => GMP + PPi in the cytosol. GMPpyrophosphate phosphoribosyltransferase (EC 2.4.2.8, 2.4.2.7, 2.4.2.22), no gene assigned. Closed in the default model.
- ATP + GMP => ADP + GDP in the cytosol. ATP(d)GMP phosphotransferase (EC 2.7.4.8), no gene assigned.
- GMP + H2O => Guanosine + Phosphate in the cytosol. Guanosine 5'-monophosphate phosphohydrolase (EC 3.1.3.5), no gene assigned.
- Guanosine + Phosphate => Guanine + Ribose 1-phosphate in the cytosol. guanosineorthophosphate ribosyltransferase (EC 2.4.2.15, 2.4.2.1), no gene assigned.
- ATP + dGDP <=> ADP + dGTP in the cytosol. ATPnucleoside-diphosphate phosphatransferase (EC 2.7.4.6), no gene assigned.
- ATP + dGMP => ADP + dGDP in the cytosol. ATP(d)GMP phosphotransferase (EC 2.7.4.13, 2.7.4.12, 2.7.4.8), no gene assigned.
- ATP + GDP <=> ADP + GTP in the cytosol. ATPnucleoside-diphosphate phosphatransferase (EC 2.7.4.6), no gene assigned.
- dGMP + H2O => Deoxyguanosine + Phosphate in the cytosol. 2'-Deoxyguanosine 5'-monophosphate phosphohydrolase (EC 3.1.3.5, 3.1.3.89), no gene assigned.
- Deoxyinosine + Phosphate => deoxyribose-1-phosphate + HYXN in the cytosol. Deoxyinosineorthophosphate ribosyltransferase (EC 2.4.2.1, 2.4.2.4), no gene assigned.
- Reduced thioredoxin + UDP => dUDP + H2O + Oxidized thioredoxin in the cytosol. 2'-Deoxyuridine 5'-diphosphate:oxidized-thioredoxin 2'-oxidoreductase (EC 1.17.4.1), no gene assigned.
- ATP + dUDP => ADP + dUTP in the cytosol. ATPnucleoside-diphosphate phosphatransferase (EC 2.7.4.6), no gene assigned.
- dUTP + H2O => dUMP + H+ + PPi in the cytosol. dUTP nucleotidohydrolase (EC 3.6.1.-, 3.6.1.23, 3.6.1.9), no gene assigned. Closed in the default model.
- ATP + dUMP => ADP + dUDP in the cytosol. ATP:dUMP phosphotransferase (EC 2.7.4.13, 2.7.4.4, 2.7.4.9), no gene assigned.
- dUMP + 5-10-Methylenetetrahydrofolate => Dihydrofolate + dTMP in the cytosol. 5,10-Methylenetetrahydrofolate:dUMP C-methyltransferase (EC 2.1.1.45), no gene assigned.
- ATP + dTMP <=> ADP + dTDP in the cytosol. ATPdTMP phosphotransferase (EC 2.7.4.13, 2.7.4.12, 2.7.4.9), no gene assigned.
- ATP + dTDP <=> ADP + TTP in the cytosol. ATPnucleoside-diphosphate phosphatransferase (EC 2.7.4.6), no gene assigned.
- dTMP + H2O => Phosphate + Thymidine in the cytosol. Thymidylate 5'-phosphohydrolase (EC 3.1.3.35, 3.1.3.89, 3.1.3.5), no gene assigned.
- dUMP + H2O => Deoxyuridine + Phosphate in the cytosol. 5'-nucleotidase (dUMP) (EC 3.1.3.5, 3.1.3.89), no gene assigned.
- Deoxyuridine + Phosphate => deoxyribose-1-phosphate + Uracil in the cytosol. deoxyuridineorthophosphate 2-deoxy-D-ribosyltransferase (EC 2.4.2.3, 2.4.2.1, 2.4.2.4, 2.4.2.2), no gene assigned.
- PRPP + Uracil => PPi + UMP in the cytosol. UMPpyrophosphate phosphoribosyltransferase (EC 2.4.2.9), no gene assigned. Closed in the default model.
- ATP + UMP => ADP + UDP in the cytosol. ATP:UMP phosphotransferase (EC 2.7.4.4, 2.7.4.22, 2.7.4.14), no gene assigned.
- H2O + UMP => Phosphate + Uridine in the cytosol. Uridine 5'-monophosphate phosphohydrolase (EC 3.1.3.5), no gene assigned.
- Phosphate + Uridine => Ribose 1-phosphate + Uracil in the cytosol. Uridineorthophosphate ribosyltransferase (EC 2.4.2.3, 2.4.2.2), no gene assigned.
- ATP + Uridine => ADP + H+ + UMP in the cytosol. ATPuridine 5'-phosphotransferase (EC 2.7.1.213, 2.7.1.48), no gene assigned.
- GTP + Uridine => GDP + H+ + UMP in the cytosol. GTPuridine 5'-phosphotransferase (EC 2.7.1.48), no gene assigned.
- ATP + UDP => ADP + UTP in the cytosol. ATPnucleoside-diphosphate phosphatransferase (EC 2.7.4.6), no gene assigned.
- Reduced thioredoxin + UTP => dUTP + H2O + Oxidized thioredoxin in the cytosol. Ribonucleotide reductase UTP (EC 1.17.4.2), no gene assigned.
- H2O + UTP => H+ + PPi + UMP in the cytosol. Uridine triphosphate pyrophosphohydrolase (EC 3.6.1.8, 3.6.1.9), no gene assigned.
- ATP + dCMP <=> ADP + dCDP in the cytosol. ATPCMP phosphotransferase (EC 2.7.4.13, 2.7.4.14, 2.7.4.25), no gene assigned.
- ATP + dCDP <=> ADP + dCTP in the cytosol. ATPnucleoside-diphosphate phosphatransferase (EC 2.7.4.6), no gene assigned.
- ATP + CMP <=> ADP + CDP in the cytosol. ATPCMP phosphotransferase (EC 2.7.4.25, 2.7.4.14), no gene assigned.
- CDP + Reduced thioredoxin => dCDP + H2O + Oxidized thioredoxin in the cytosol. 2'-Deoxycytidine diphosphate:oxidized-thioredoxin 2'-oxidoreductase (EC 1.17.4.1), no gene assigned.
- ATP + CDP <=> ADP + CTP in the cytosol. ATPnucleoside-diphosphate phosphatransferase (EC 2.7.4.6), no gene assigned.
- CTP + Reduced thioredoxin => dCTP + H2O + Oxidized thioredoxin in the cytosol. Ribonucleotide reductase CTP (EC 1.17.4.2), no gene assigned.
- CMP + H2O => Cytidine + Phosphate in the cytosol. Cytidine-5'-monophosphate phosphohydrolase (EC 3.1.3.5, 3.1.3.91), no gene assigned.
- Cytidine + GTP => CMP + GDP + H+ in the cytosol. GTPcytidine 5'-phosphotransferase (EC 2.7.1.48, 2.7.1.213), no gene assigned.
- ATP + Cytidine => ADP + CMP + H+ in the cytosol. ATPcytidine 5'-phosphotransferase (EC 2.7.1.213, 2.7.1.48), no gene assigned.
- Cytidine + H2O + H+ => NH3 + Uridine in the cytosol. Cytidine aminohydrolase (EC 3.5.4.5), no gene assigned. Closed in the default model.
- dCMP + H2O => Deoxycytidine + Phosphate in the cytosol. 2'-Deoxycytidine 5'-monophosphate phosphohydrolase (EC 3.1.3.5, 3.1.3.89), no gene assigned.
- Deoxycytidine + H2O + H+ => Deoxyuridine + NH3 in the cytosol. Deoxycytidine aminohydrolase (EC 3.5.4.5), no gene assigned.
- ATP + H+ + Nicotinate ribonucleotide <=> Deamido-NAD + PPi in the cytosol. ATPnicotinamide-nucleotide adenylyltransferase (EC 2.7.7.18, 2.7.7.1), no gene assigned.
- H2O + XMP => Phosphate + Xanthosine in the cytosol. Xanthosine 5'-phosphate phosphohydrolase (EC 3.1.3.5), no gene assigned.
- Phosphate + Xanthosine => Ribose 1-phosphate + XAN in the cytosol. Xanthosineorthophosphate ribosyltransferase (EC 2.4.2.1, 2.4.2.-), no gene assigned.
- PRPP + XAN => PPi + XMP in the cytosol. XMPpyrophosphate phosphoribosyltransferase (EC 2.4.2.8, 2.4.2.22), no gene assigned. Closed in the default model.

Subsystem: Nucleotide Salvage Pathway